A KEGG organism pathway
Organism: Yersinia pestis 91001 (biovar Microtus) (Prokaryotes > Bacteria > Enterobacteria > Yersinia)
Derived from the reference map by orthology, which does not show that the pathway is active here.

[Reaction sequence 1]
1. Phosphoenolpyruvate + CO2 => Oxaloacetate. Orthophosphate + Oxaloacetate <=> H2O + Phosphoenolpyruvate + CO2 (R00345, EC 4.1.1.31). Catalysed by phosphoenolpyruvate carboxylase: ppc (YP_3121).
2. Oxaloacetate => (S)-Malate. (S)-Malate + NAD+ <=> Oxaloacetate + NADH + H+ (R00342, EC 1.1.1.37). Catalysed by malate dehydrogenase: mdh (YP_0567).

[Reaction sequence 2 (genes listed for only part of it)]
1. CO2 + D-Ribulose 1,5-bisphosphate => 3-Phospho-D-glycerate. Reaction R00024. No gene is listed for this step.
2. 3-Phospho-D-glycerate => 3-Phospho-D-glyceroyl phosphate. ATP + 3-Phospho-D-glycerate <=> ADP + 3-Phospho-D-glyceroyl phosphate (R01512, EC 2.7.2.3). Catalysed by phosphoglycerate kinase: pgk (YP_3519).
3. 3-Phospho-D-glyceroyl phosphate => D-Glyceraldehyde 3-phosphate. D-Glyceraldehyde 3-phosphate + Orthophosphate + NAD+ <=> 3-Phospho-D-glyceroyl phosphate + NADH + H+ (R01061, EC 1.2.1.12). Catalysed by glyceraldehyde 3-phosphate dehydrogenase (phosphorylating): gapA (YP_1957).
4. D-Glyceraldehyde 3-phosphate <=> Glycerone phosphate (R01015, EC 5.3.1.1). Catalysed by triosephosphate isomerase (TIM): tpiA (YP_0089).
5. D-Glyceraldehyde 3-phosphate + Glycerone phosphate => D-Fructose 1,6-bisphosphate. D-Fructose 1,6-bisphosphate <=> Glycerone phosphate + D-Glyceraldehyde 3-phosphate (R01068, EC 4.1.2.13). Catalysed by fructose-bisphosphate aldolase, class II: fbaA (YP_3520), fba (YP_3323).
6. D-Fructose 1,6-bisphosphate => D-Fructose 6-phosphate. D-Fructose 1,6-bisphosphate + H2O <=> D-Fructose 6-phosphate + Orthophosphate (R00762, EC 3.1.3.11). Catalysed by fructose-1,6-bisphosphatase II: glpX (YP_0093); fructose-1,6-bisphosphatase I: fbp (YP_0563).
7. D-Fructose 6-phosphate + D-Glyceraldehyde 3-phosphate <=> D-Erythrose 4-phosphate + D-Xylulose 5-phosphate (R01067, EC 2.2.1.1). Catalysed by transketolase: tktA3 (YP_3516), tktA1 (YP_0372), tktA2 (YP_0373).
8. D-Erythrose 4-phosphate + Glycerone phosphate => Sedoheptulose 1,7-bisphosphate. Sedoheptulose 1,7-bisphosphate <=> Glycerone phosphate + D-Erythrose 4-phosphate (R01829, EC 4.1.2.13). Catalysed by fructose-bisphosphate aldolase, class II: fbaA, fba.
9. From the product of step 7: D-Erythrose 4-phosphate + D-Fructose 6-phosphate => Sedoheptulose 7-phosphate + D-Glyceraldehyde 3-phosphate. Sedoheptulose 7-phosphate + D-Glyceraldehyde 3-phosphate <=> D-Erythrose 4-phosphate + D-Fructose 6-phosphate (R08575, EC 2.2.1.2). Catalysed by transaldolase: talB (YP_3718).
10. From the product of step 8: Sedoheptulose 1,7-bisphosphate => Sedoheptulose 7-phosphate. Reaction R01845. No gene is listed for this step.
11. Sedoheptulose 7-phosphate + D-Glyceraldehyde 3-phosphate <=> D-Ribose 5-phosphate + D-Xylulose 5-phosphate (R01641, EC 2.2.1.1). Catalysed by transketolase: tktA3, tktA1, tktA2.
12. D-Ribose 5-phosphate <=> D-Ribulose 5-phosphate (R01056, EC 5.3.1.6). Catalysed by ribose 5-phosphate isomerase A: rpiA2 (YP_3612), rpiA1 (YP_1299); ribose 5-phosphate isomerase B: rpiB1 (YP_0334).
13. From the product of step 11: D-Xylulose 5-phosphate => D-Ribulose 5-phosphate. D-Ribulose 5-phosphate <=> D-Xylulose 5-phosphate (R01529, EC 5.1.3.1). Catalysed by ribulose-phosphate 3-epimerase: rpe (YP_0157).
14. D-Ribulose 5-phosphate => D-Ribulose 1,5-bisphosphate. ATP + D-Ribulose 5-phosphate <=> ADP + D-Ribulose 1,5-bisphosphate (R01523, EC 2.7.1.19). Catalysed by phosphoribulokinase: prk (YP_0177).

[Further reactions]
Oxaloacetate => Phosphoenolpyruvate. ATP + Oxaloacetate <=> ADP + Phosphoenolpyruvate + CO2 (R00341, EC 4.1.1.49). Catalysed by phosphoenolpyruvate carboxykinase (ATP): pckA (YP_0139).
(S)-Malate <=> Pyruvate + CO2. (S)-Malate + NADP+ <=> Pyruvate + CO2 + NADPH + H+ (R00216, EC 1.1.1.40). Catalysed by malate dehydrogenase (oxaloacetate-decarboxylating)(NADP+): sfcA2 (YP_2657).

This pathway is Carbon fixation in photosynthetic organisms - Yersinia pestis 91001 (biovar Microtus).
KEGG pathway ypm00710
Class: Metabolism > Energy metabolism

[Modules complete in this genome]
CAM (Crassulacean acid metabolism), dark (M00168)
